Peptide metabolism in Enterococcus faecalis T12
Subsystem of AGORA2 Enterococcus faecalis T12, a genome-scale metabolic model of Enterococcus faecalis T12, version 2.01. It holds 18 reactions and 2 genes.

reaction | equation | compartment | EC | gene rule | PMID
ALAASP1c: Hydrolysis of L-alanyl-L-aspartate | L-alanyl-L-aspartate + H2O <-> L-alanine + L-aspartate | cytosol | 3.4.11.23 | WME_RS13565 or WME_RS08205 | -
ALAGLN1c: Hydrolysis of L-alanyl-L-glutamine | L-alanyl-L-glutamine + H2O <-> L-alanine + L-glutamine | cytosol | 3.4.11.23 | WME_RS13565 or WME_RS08205 | -
ALAGLU1c: Hydrolysis of L-alanyl-L-glutamate | L-alanyl-L-glutamate + H2O <-> L-alanine + L-glutamate | cytosol | 3.4.11.23 | WME_RS13565 or WME_RS08205 | -
ALAGLY1c: Hydrolysis of L-alanylglycine | L-alanylglycine + H2O <-> L-alanine + Glycine | cytosol | 3.4.11.23 | WME_RS13565 or WME_RS08205 | -
ALAHIS1c: Hydrolysis of L-alanyl-L-histidine | L-alanyl-L-histidine + H2O <-> L-alanine + L-histidine | cytosol | 3.4.11.23 | WME_RS13565 or WME_RS08205 | -
ALALEU1c: Hydrolysis of L-alanyl-L-leucine | L-alanyl-L-leucine + H2O <-> L-alanine + L-leucine | cytosol | 3.4.11.23 | WME_RS13565 or WME_RS08205 | -
ALATHR1c: Hydrolysis of L-alanyl-L-threonine | L-alanyl-L-threonine + H2O <-> L-alanine + L-threonine | cytosol | 3.4.11.23 | WME_RS13565 or WME_RS08205 | -
METALA1c: Hydrolysis of L-methionyl-L-alanine | H2O + L-methionyl-L-alanine <-> L-alanine + L-methionine | cytosol | 3.4.11.23 | WME_RS13565 or WME_RS08205 | -
GLYMET1c: Hydrolysis of Glycyl-L-methionine | Glycyl-L-methionine + H2O <-> Glycine + L-methionine | cytosol | 3.4.11.23 | WME_RS13565 or WME_RS08205 | -
GLYASN1c: Hydrolysis of Glycyl-L-asparagine | Glycyl-L-asparagine + H2O <-> L-asparagine + Glycine | cytosol | 3.4.11.23 | WME_RS13565 or WME_RS08205 | -
GLYASP1c: Hydrolysis of Glycyl-L-aspartate | Glycyl-L-aspartate + H2O <-> L-aspartate + Glycine | cytosol | 3.4.11.23 | WME_RS13565 or WME_RS08205 | -
GLYGLN1c: Hydrolysis of Glycyl-L-glutamine | Glycyl-L-glutamine + H2O <-> L-glutamine + Glycine | cytosol | 3.4.11.23 | WME_RS13565 or WME_RS08205 | -
GLYGLU1c: Hydrolysis of Glycyl-L-glutamate | Glycyl-L-glutamate + H2O <-> L-glutamate + Glycine | cytosol | 3.4.11.23 | WME_RS13565 or WME_RS08205 | -
GLYLEUHYDROc: Hydrolysis of Glycylleucine | Glycylleucine + H2O <-> Glycine + L-leucine | cytosol | 3.4.11.2 | WME_RS13565 or WME_RS08205 | -
GLYPHEHYc: Hydrolysis of Glycylphenylalanine | Glycylphenylalanine + H2O <-> Glycine + L-phenylalanine | cytosol | 3.4.11.2 | WME_RS13565 or WME_RS08205 | -
GLYPROPRO1c: Hydrolysis of Prolylglycine | Glycylproline + H2O <-> Glycine + L-proline | cytosol | 3.4.13.18 | WME_RS13565 or WME_RS08205 | -
GLYTYR1c: Hydrolysis of Glycyl-L-tyrosine | Glycyl-L-tyrosine + H2O <-> Glycine + L-tyrosine | cytosol | 3.4.11.23 | WME_RS13565 or WME_RS08205 | -
AMPTASEGC: Gly-Cys aminopeptidase | Gly-Cys + H2O -> L-cysteine + Glycine | cytosol | - | WME_RS13565 or WME_RS08205 | -